Pathway: Sulfur cycle - Kosmotoga olearia
KEGG pathway kol01320
Organism: Kosmotoga olearia (Prokaryotes > Bacteria > Thermotogota > Kosmotoga)
Projected from a reference pathway through KEGG orthologs, so not all of it need apply to this organism.
Class: Pathway map

Reactions
- Hydrogen sulfide => L-Cysteine. O-Acetyl-L-serine + Hydrogen sulfide <=> L-Cysteine + Acetate (R00897, EC 2.5.1.47). Catalysed by cysteine synthase: Kole_1344, Kole_2086.

Modules complete in this genome
- Cysteine biosynthesis, serine => cysteine (M00021)
